One subsystem of rBioNetDB (TheMEMOLab/SalmonMicrobialGenomeAtlas_SMGA), a genome-scale metabolic model of an organism or community that the file does not name: 21 reactions.
The model file names no subsystems; reactions are grouped by the subsystem or pathway that their identifiers have in BiGG, VMH, KEGG or MetaCyc, so a group may be only a fragment of its pathway.

- H2O + btnam <=> Ammonium + Biotin in the cytosol. BAAH, no gene assigned.
- H+ + ATP C10H12N5O13P3 + Biotin => Diphosphate + Biotinyl 5 AMP C20H27N7O9PS in the cytosol. Biotin acetyl CoA carboxylase ligase (EC 6.2.1.11, 6.3.4.10, 6.3.4.11), no gene assigned.
- Diphosphate + Biotinyl 5 AMP C20H27N7O9PS => H+ + ATP C10H12N5O13P3 + Biotin in the cytosol. BACCLi, no gene assigned.
- ATP C10H12N5O13P3 + Biotin + M00058 <=> AMP C10H12N5O7P + Diphosphate + mmcoapyrct in the cytosol. BPCTL, no gene assigned.
- Apocarboxylase (Lys residue) + Biotinyl 5 AMP C20H27N7O9PS => H+ + AMP C10H12N5O7P + Holocarboxylase (biotin covalent bound to Lys residue of apoC) in the cytosol. Holocarboxylase synthestase (biotin protein ligase), no gene assigned.
- H2O + Holocarboxylase (biotin covalent bound to Lys residue of apoC) => Apocarboxlase (no lys residue) + Biocyt c in the cytosol. Proteolysis of apoC-Lys-btn, no gene assigned.
- L-Lysine + Apocarboxlase (no lys residue) => H+ + H2O + Apocarboxylase (Lys residue) in the cytosol. Apocarboxylase formation, no gene assigned.
- H2O + Biocyt c => L-Lysine + Biotin in the cytosol. Biotinidase (biotin) (EC 3.5.1.12), no gene assigned.
- ATP C10H12N5O13P3 + Bicarbonate + Holocarboxylase (biotin covalent bound to Lys residue of apoC) <=> H+ + ADP C10H12N5O10P2 + Phosphate + btn_co2 in the cytosol. BTNCL, no gene assigned.
- ATP C10H12N5O13P3 + Bicarbonate + Holocarboxylase (biotin covalent bound to Lys residue of apoC) => H+ + ADP C10H12N5O10P2 + Phosphate + btn_co2 in the cytosol. BTNCLi, no gene assigned.
- Biocyt c + H2O => L-Lysine + Biotin in the compartment n. Biotinidase (biotin), nuclear (EC 3.5.1.12), no gene assigned.
- H2O + Biocyt c => L-Lysine + Biotin in the extracellular space. Biotinidase (biotin), extracellular (EC 3.5.1.12), no gene assigned.
- H+ + Malonyl-[acyl-carrier protein] + malcoam => CO2 + CoA + 3ogACPm in the cytosol. MALCOACD, no gene assigned.
- NADPH + H+ + 3ogACPm => NADP+ + 3hgACPm in the cytosol. 3OAACPR1, no gene assigned.
- 3hgACPm => H2O + egACPm in the cytosol. 3HACPR1, no gene assigned.
- NADPH + H+ + egACPm => NADP+ + gACPm in the cytosol. EACPR1, no gene assigned.
- H+ + Malonyl-[acyl-carrier protein] + gACPm => CO2 + ACP + 3opACPm in the cytosol. GACPCD, no gene assigned.
- NADPH + H+ + 3opACPm => NADP+ + 3hpACPm in the cytosol. 3OAACPR2, no gene assigned.
- 3hpACPm => H2O + epACPm in the cytosol. 3HACPR2, no gene assigned.
- NADPH + H+ + epACPm => NADP+ + pmACPm in the cytosol. EACPR2, no gene assigned.
- H2O + pmACPm => H+ + Methanol + pmACP in the cytosol. PMACPME, no gene assigned.

Subsystem: Biotin metabolism